Cardiolipin Biosynthesis CL(18:0/20:4(5Z,8Z,11Z,14Z)/20:2(11Z,14Z)/18:2(9Z,12Z)) (SMP0249817)

Organism: Homo sapiens
Category: Metabolite Pathway / Metabolic

Description:
Cardiolipin (CL) is an important component of the inner mitochondrial membrane where it constitutes about 20% of the total lipid composition. It is essential for the optimal function of numerous enzymes that are involved in mitochondrial energy metabolism (Wikipedia). Cardiolipin biosynthesis occurs mainly in the mitochondria, but there also exists an alternative synthesis route for CDP-diacylglycerol that takes place in the endoplasmic reticulum. This second route may supplement this pathway. All membrane-localized enzymes are coloured dark green in the image. First, dihydroxyacetone phosphate (or glycerone phosphate) from glycolysis is used by the cytosolic enzyme glycerol-3-phosphate dehydrogenase [NAD(+)] to synthesize sn-glycerol 3-phosphate. Second, the mitochondrial outer membrane enzyme glycerol-3-phosphate acyltransferase esterifies an acyl-group to the sn-1 position of sn-glycerol 3-phosphate to form 1-acyl-sn-glycerol 3-phosphate (lysophosphatidic acid or LPA). Third, the enzyme 1-acyl-sn-glycerol-3-phosphate acyltransferase converts LPA into phosphatidic acid (PA or 1,2-diacyl-sn-glycerol 3-phosphate) by esterifying an acyl-group to the sn-2 position of the glycerol backbone. PA is then transferred to the inner mitochondrial membrane to continue cardiolipin synthesis. Fourth, magnesium-dependent phosphatidate cytidylyltransferase catalyzes the conversion of PA into CDP-diacylglycerol. Fifth, CDP-diacylglycerol--glycerol-3-phosphate 3-phosphatidyltransferase synthesizes phosphatidylglycerophosphate (PGP). Sixth, phosphatidylglycerophosphatase and protein-tyrosine phosphatase dephosphorylates PGP to form phosphatidylglycerol (PG). Last, cardiolipin synthase catalyzes the synthesis of cardiolipin by transferring a phosphatidyl group from a second CDP-diacylglycerol to PG. It requires a divalent metal cation cofactor.

Reactions among these elements:
1. Dihydroxyacetone phosphate + NADH => Glycerol 3-phosphate + NAD; catalyst: Glycerol-3-phosphate dehydrogenase [NAD(+)], cytoplasmic (GPD1)
2. LysoPA(18:0/0:0) + Arachidonyl-CoA => PA(18:0/20:4(5Z,8Z,11Z,14Z)) + Coenzyme A; catalyst: 1-Acyl-sn-glycerol-3-phosphate acyltransferase epsilon (AGPAT5)
3. Cytidine triphosphate + PA(18:0/20:4(5Z,8Z,11Z,14Z)) => Pyrophosphate + CDP-DG(18:0/20:4(5Z,8Z,11Z,14Z)); catalyst: Phosphatidate cytidylyltransferase 2 (CDS2)
4. CDP-DG(18:0/20:4(5Z,8Z,11Z,14Z)) + Glycerol 3-phosphate => PGP(18:0/20:4(5Z,8Z,11Z,14Z)) + Cytidine monophosphate; catalyst: CDP-diacylglycerol--glycerol-3-phosphate 3-phosphatidyltransferase, mitochondrial (PGS1)

Proteins:
Glycerol-3-phosphate dehydrogenase [NAD(+)], cytoplasmic (GPD1, P21695); 1-Acyl-sn-glycerol-3-phosphate acyltransferase epsilon (AGPAT5, Q9NUQ2); Phosphatidate cytidylyltransferase 2 (CDS2, O95674); CDP-diacylglycerol--glycerol-3-phosphate 3-phosphatidyltransferase, mitochondrial (PGS1, Q32NB8); Phosphatidylglycerophosphatase and protein-tyrosine phosphatase 1 (PTPMT1, Q8WUK0); Cardiolipin synthase (CRLS1, Q9UJA2); Glycerol-3-phosphate acyltransferase

Genes in the diagram:
GPAM

Metabolites:
Arachidonyl-CoA; CDP-DG(18:0/20:4(5Z,8Z,11Z,14Z)); CDP-DG(20:2(11Z,14Z)/18:2(9Z,12Z)); Coenzyme A; Cytidine monophosphate; Cytidine triphosphate; Dihydroxyacetone phosphate; Glycerol 3-phosphate; Heptadecanoyl-CoA; Hydrogen Ion; LysoPA(18:0/0:0); NAD; NADH; PA(18:0/20:4(5Z,8Z,11Z,14Z)); PG(16:0/16:0); PGP(18:0/20:4(5Z,8Z,11Z,14Z)); Phosphate; Pyrophosphate; Water

References:
PMID 16678169, PMID 21173190, PMID 22409430, PMID 18238778, PMID 16460752, PMID 24549054, PMID 7772607, PMID 14702039, PMID 17974005